One subsystem of AGORA2 Escherichia coli DEC6A, a genome-scale metabolic model of Escherichia coli DEC6A, version 2.01: 583 reactions and 111 genes.

- ATP + H2O → ADP + H+ + phosphate in the cytosol. Demand for ATP, Cytosolic, no gene assigned.
- → DNA replication in the cytosol. DNA replication, encoded by unknown gene and (WP_000072067.1 or ECDEC6A_RS05040) and (WP_000918827.1 or ECDEC6A_RS08115) and ECDEC6A_RS21605 and ECDEC6A_RS17645 and (WP_001281242.1 or ECDEC6A_RS12435) and ECDEC6A_RS04480 and ECDEC6A_RS23585 and ECDEC6A_RS08335 and unknown gene and ECDEC6A_RS18520 and unknown gene and ECDEC6A_RS20935 and unknown gene and ECDEC6A_RS03900 and (ECDEC6A_RS01295 or ECDEC6A_RS03275) and unknown gene and (ECDEC6A_RS05025 or WP_000059111.1) and ECDEC6A_RS05030 and unknown genes and ECDEC6A_RS11600 and ECDEC6A_RS08285.
- → Protein biosynthesis in the cytosol. Protein biosynthesis, encoded by ECDEC6A_RS03665 and ECDEC6A_RS16175 and ECDEC6A_RS06960 and ECDEC6A_RS06990 and ECDEC6A_RS06910 and ECDEC6A_RS06965 and unknown gene and (ECDEC6A_RS03895 or ECDEC6A_RS22415) and ECDEC6A_RS15580 and ECDEC6A_RS06765 and unknown gene and ECDEC6A_RS12990 and ECDEC6A_RS05715 and ECDEC6A_RS21345 and ECDEC6A_RS07295 and ECDEC6A_RS08120 and ECDEC6A_RS15565 and ECDEC6A_RS10340 and ECDEC6A_RS06905 and ECDEC6A_RS03670 and ECDEC6A_RS05340 and ECDEC6A_RS02550 and unknown gene and ECDEC6A_RS24345 and ECDEC6A_RS0124355 and ECDEC6A_RS06895 and (ECDEC6A_RS02920 or ECDEC6A_RS02925 or ECDEC6A_RS09410) and ECDEC6A_RS06930 and ECDEC6A_RS06980 and ECDEC6A_RS14205 and ECDEC6A_RS07635 and ECDEC6A_RS06915 and ECDEC6A_RS05020 and ECDEC6A_RS07300 and ECDEC6A_RS15575 and ECDEC6A_RS19545 and ECDEC6A_RS06985 and ECDEC6A_RS11065 and ECDEC6A_RS06925 and ECDEC6A_RS07535 and ECDEC6A_RS06955 and ECDEC6A_RS14630 and ECDEC6A_RS23660 and ECDEC6A_RS06875 and ECDEC6A_RS10605 and ECDEC6A_RS06885 and ECDEC6A_RS15570 and (ECDEC6A_RS07030 or WP_000004473.1) and ECDEC6A_RS06870 and ECDEC6A_RS06935 and ECDEC6A_RS06555 and ECDEC6A_RS06900 and ECDEC6A_RS07530 and ECDEC6A_RS03660 and ECDEC6A_RS18570 and ECDEC6A_RS20925 and ECDEC6A_RS06890 and ECDEC6A_RS06945 and ECDEC6A_RS05345 and ECDEC6A_RS06950 and ECDEC6A_RS06940 and ECDEC6A_RS05720 and ECDEC6A_RS23565 and ECDEC6A_RS0126910 and (ECDEC6A_RS22420 or ECDEC6A_RS06975) and ECDEC6A_RS02265 and ECDEC6A_RS11665 and ECDEC6A_RS06760 and ECDEC6A_RS02540 and ECDEC6A_RS06880 and ECDEC6A_RS10590 and ECDEC6A_RS06920 and unknown gene and ECDEC6A_RS15585 and ECDEC6A_RS02545 and ECDEC6A_RS19740 and ECDEC6A_RS07000.
- → RNA transcription in the cytosol. RNA transcription, encoded by ECDEC6A_RS10600 and (WP_000437375.1 or ECDEC6A_RS08110) and ECDEC6A_RS10800 and (ECDEC6A_RS05015 or WP_000239730.1) and ECDEC6A_RS08165 and unknown gene and ECDEC6A_RS11960 and ECDEC6A_RS03650 and (WP_001031057.1 or ECDEC6A_RS07615) and ECDEC6A_RS06995 and unknown genes.
Boundary reactions, cytosol, leaves the system: 4-Hydroxy-benzyl alcohol; 5-deoxyribose; 5-Methylthio-D-ribose; S-Adenosyl-4-methylthio-2-oxobutanoate; glycolaldehyde; Hydroquinone; Sodium; Biotin; 5-Deoxyadenosine; glycine betaine; KDO(2)-lipid IV(A) with laurate; [ThiS protein].
Boundary reactions, cytosol, both ways: 4,5-dihydroxy-2,3-pentanedione; Produced biomass; 5,6-Dimethylbenzimidazole; Sulfur; Thiocarboxy-[ThiS protein].
Boundary reactions, extracellular space, both ways: 1,5-Diaminopentane; 1-hydroxy S-ibuprofen; 1-hydroxy S-ibuprofen-glucuronide; 1-OH-midazolam-glucuronide; 1-OH-midazolam; 2-Dehydro-3-deoxy-D-gluconate; 2-Demethylmenaquinone 8; 2-hydroxy-atorvastatin-acid / ortho-hydroxy-atorvastatin acid; 2-hydroxy-atorvastatin-acyl-glucuronide; 2-hydroxy-atorvastatin-lactone / ortho-hydroxy-atorvastatin lactone; 2-hydroxy-atorvastatin-lactone-glucuronide; 2-hydroxy-S-ibuprofen; 2-hydroxy S-ibuprofen-glucuronide; 2-Hydroxyphenylacetate; 2-Oxobutanoate; 2-Hydroxycarbamazepine; 2-Hydroxy Carbamazepine Glucuronide; 2-Hydroxymetronidazole; 2-Hydroxymetronidazole Glucuronide; L-dopa; 3-hydroxy S-ibuprofen; 3-hydroxy S-ibuprofen-glucuronide; 3-methoxy-acetaminophen; 3-Hydroxycarbamazepine; 3-Hydroxy Carbamazepine Glucuronide; 3-Hydroxydesloratadine; 3-Hydroxydesloratadine Glucuronide; 3-Hydroxy N-Desethylamiodarone (3-Hydroxy_MDEA) (M8); 3-Hydroxy N-Desethylamiodarone Glucuronide (3-Hydroxy_MDEA_Glc) (M15); 3-Hydroxymorphinan; 3-Hydroxymorphinan O-Glucuronide; 4-Aminobutanoate; 4-Aminobenzoate; 4-Dehydroxytempol; 4-Dehydroxytempol 1-O-Glucuronide; 4-OH-midazolam-glucuronide; (4-hydroxyphenyl)acetaldehyde; 4-Hydroxydiclofenac; 4-Hydroxydiclofenac Glucuronide; 4-Hydroxybenzyl Ketoprofen; 4-Hydroxybenzyl Ketoprofen Glucuronide; 4-Hydroxy Levamisole (M1); 4-Hydroxy Levamisole Glucuronide; 4-Hydroxymethamphetamine; 4-Hydroxymethamphetamine Glucuronide; 4-Hydroxypropanolol; 4-Hydroxypropranolol Glucuronide; 4-Hydroxytriazolam; 4-Hydroxy Triazolam Glucuronide; 4-Hydroxyvoriconazole; 4-Hydroxyvoriconazole Glucuronide; 4-OH-midazolam; 5-Aminosalicylic Acid (Mesalamine); 5-Fluorouracil; 5-Methyltetrahydrofolate; 5-Hydroxy-Sulfapyridine; 5-Hydroxy-Sulfapyridine-O-Glucuronide; 5-hydroxy-fluvastatin; 5-hydroxy-fluvastatin-glucuronide; 6-beta-OH-gliclazide; 6-beta-OH-gliclazide-glucuronide; 6-hydroxy-fluvastatin; 6-hydroxy-fluvastatin-glucuronide; 7-Aminoclonazepam; 7-beta-OH-gliclazide; 7-beta-OH-gliclazide-glucuronide; 7-Dehydrochenodeoxycholate; 3alpha,12alpha-Dihydroxy-7-oxo-5beta-cholanate; 7-hydroxy-Efavirenz; 7-hydroxy-Efavirenz Glucuronide; 8,14-Dihydroxyefavirenz; 8,14-Dihydroxyefavirenz Glucuronide; 8-hydroxy-Efavirenz; 8-hydroxy-Efavirenz Glucuronide; chenodeoxycholate; L-cysteate(1-); N-Hydroxylated Phenacetin; N-Hydroxylated Phenacetin Glucuronide; R-6-Hydroxywarfarin; R-6-Hydroxywarfarin Glucuronate; R-7-Hydroxywarfarin; R-7-Hydroxy Warfarin Glucuronate; R-8-Hydroxywarfarin; R-8-Hydroxywarfarin Glucuronate; S-4-Hydroxywarfarin; S-4-Hydroxywarfarin Glucuronate; S-6-Hydroxywarfarin; S-6-Hydroxywarfarin Glucuronate; Acetate; N-Acetyl-5-Aminosalicylic Acid; Acetyl 4-Aminobenzoylglycine; Acetyl 4-Aminobenzoylglycine Glucuronide; Acetoacetate; Acetaldehyde; N-acetyl-D-glucosamine; N-Acetylisoniazid; acetaminophen/ paracetamol; Acetaminophen Glucuronide; Acetaminophen glucuronide; Adenosine; Adenosylcobalamin; 2-Oxoglutarate; D-alanine; L-alanine; L-alanyl-L-aspartate; L-alanyl-L-glutamine; L-alanyl-L-glutamate; L-alanylglycine; L-alanyl-L-histidine; L-alanyl-L-leucine; L-alanyl-L-threonine; Allantoin; 4-Hydroxyalprazolam; 4-Hydroxyalprazolam Glucuronide; Alpha-Hydroxyalprazolam; Alpha-Hydroxyalprazolam Glucuronide; Desmethylalfentanil (AM14); Desmethylalfentanil Glucuronide (AM14 Glucuronide); AM1c (cyclosporine); AM1c-glucuronide (cyclosporine); N-(4-Hydroxyphenyl)Propanamide (AM5); N-(4-Hydroxyphenyl)Propanamide Glucuronide (AM5 Glucuronide); Desmethylnoralfentanil (AM6); Desmethylnoralfentanil Glucuronide (AM6 Glucuronide); Amiodarone; Carboxylamiodarone (M12); Carboxylamiodarone Glucuronide (M19); Amiodarone Glucuronide (M16); 4-Aminobenzoylglycine; 4-Aminobenzoylglycine Glucuronide; Oxidation Product Of M3 M6; Amantadine M6 Glucuronide; 7-Amino Nitrozepam; L-arabinose; Arbutin; L-arginine; L-asparagine; arsenite; arsenate; L-aspartate; atorvastatin-acid; atorvastatin-acyl-glucuronide / G2; atorvastatin-ether-glucuronide -G1; atorvastatin-lactone; atorvastatin-lactone-ether-glucuronide / G3; (Bis-(P-Hydroxyphenyl)-Pyridyl-2-Methane; Bis-(P-Hydroxy-Phenyl)-Pyridyl-2-Methane Glucuronide; BILR 355; BILR M10; BILR M12.
Boundary reactions, extracellular space, both ways: BILR M14; BILR M15; BILR M16; BILR M7; Bosentan; Bosentan Glucuronide; Biotin; Butyrate; butanesulfonate; benzoate; Benzoic Acid Glucuronide; Benzamide; calcium(2+); S-carboxy ibuprofen; S-carboxy ibuprofen glucuronide; Cob(I)alamin; Cob(II)alamin; Carbamazepine; Carbamazepine Glucuronide; Cadmium; CD6168; CD6168 Glucuronide; L-cysteinylglycine; Chloramphenicol; Chloramphenicol 3-Glucuronide; Choline; Cholate; Citrate; Chloride; Celecoxib; Carboxycelecoxib; Carboxycelecoxib Glucuronide; Celecoxib Glucuronide; Clopidogrel Carboxylic Acid; Clopidogrel Acyl-Beta-D-Glucuronide; Carbon dioxide; Co2+; L-Carnitine; cerivastatin-M1; cerivastatin-M23; cytosine; crotonobetaine; Cu2+; cerivastatin-M1-glucuronide; cerivastatin-M23-glucuronide; Cyanate; Cytidine; Clonazepam; Deaminated Amiodarone (M5); Deaminated Amiodarone Glucuronide (M14); 2-deoxyadenosine; Diclofenac; Diclofenac Acyl Glucuronide; deoxycholic acid; Deoxycytidine; Di-N-Desethylamiodarone (DDEA); Di-N-Desethylamiodarone Glucuronide Conjugate (DDEA_Glc); Desmethylastemizole; Desmethylastemozole Glucuronide; Gemcitabine; 2,2-Difluorodeoxyuridine; glycochenodeoxycholate; Deoxyguanosine; 2,3-dihydroxicinnamic acid; 3-(2,3-Dihydroxyphenyl)propanoate; Digoxin; Digoxin 16-Glucuronide; Deoxyinosine; Deleobuvir; Deleobuvir Glucuronide; Dimethylamine; Dimethyl sulfide; Dimethyl sulfoxide; 5-O-Desmethyl Donepezil; 6-O-Desmethyldonepezil; Donepezil Metabolite M11; Donepezil Metabolite M12; Donepezil Metabolite M13; Donepezil Metabolite M14; Donepezil Metabolite M9; Etravarine Dihydroxylated (M4, M5, M6); Etravarine Dihydroxylated Glucuronide; Dihydroxyvoriconazole; Dihydroxyvoriconazole Glucuronide; Dopamine; 2-deoxy-D-ribose; Deoxyuridine; Dextrorphan; Dextrorphan O-Glucuronide; Efavirenz; Efavirenz Glucuronide; Eltrombopag; Eltrombopag Glucuronide (M2); Eltrombopag M3 (Glucuronide Conjugate); Eltrombopag M4 (Glucuronide Conjugate); Estradiol c; 17beta-estradiol 3-glucosiduronic acid; Estriol c; 16-Glucuronide-estriol; Estrone cytosol; estrone 3-glucosiduronic acid; Ethanolamine; ethanesulfonate; Ethanol; Ezetimibe; Ezetimibe Glucuronide; formaldehyde; 5-Fluorocytosine; Fe2+; Fe3+; Ferrichrome; Folate; Formate; D-Fructose; D-Fructuronate; L-Fucose 1-phosphate; Fumarate; fluvastatin; fluvstatin-glucuronide; des-isopropyl-dihydro-fluvastatin-tetranor; des-isopropyl-dihydro-fluvastatin-tetranor-glucuronide; D-Glucose 6-phosphate; D-Galactose; D-Galactarate; D-Galactonate; galactitol; D-Galacturonate; D-Glucosamine; gamma-butyrobetaine; glycocholate; glucuronide-conjugate of 3-methoxy-acetaminophen; D-glucose; D-gluconate; D-glucarate(2-); D-glucuronate; L-glutamine; Galantamine; Galantamine Glucuronide; L-glutamate; Glycine; Glycyl-L-asparagine; Glycyl-L-aspartate; glycine betaine; Glycerol; Glycerol 3-phosphate; glycolate; Gly-Cys; Glycyl-L-glutamine; Glycyl-L-glutamate; Glycylleucine.
Boundary reactions, extracellular space, both ways: Glycyl-L-methionine; Glycylphenylalanine; Glycylproline; Glycyl-L-tyrosine; Gemfibrozil; Gemfibrozil 1-O-Beta-Glucuronide; Gemfibrozil M1 (4-Ring Hydroxylated Metabolite); Gemfibrozil M2 (Benzyl Alcohol Metabolite); Gemfibrozil M3 (Benzoic Acid Metabolite); M3 Glucuronide; M2 Glucuronide; M1 Glucuronide; Guanosine; glucuronide-thiomethyl-acetaminophen conjugate; proton; Hydrogen; Water; Hexadecanoate (n-C16:0); hexanesulfonate; Hg2+; L-histidine; Hesperetin; Hesperetin 3,7-Diglucuronide; Hesperetin 3-O-Glucuronide (Aglycone Of Hesperidin); Hesperetin 3-O-Sulfate; Hesperetin 3-O-Glucuronide 7-Sulfate; Hesperetin 7-O-Glucuronide (Aglycone Of Hesperidin); Hesperetin 7-O-Sulfate; Hesperetin 7-O-Glucuronide 3-Sulfate; Hypoxanthine; ibuprofen-S; ibuprofen acyl glucuronide; L-Idonate; L-isoleucine; Indomethacin; Indomethacin Glucuronide; indole-3-acetate; Indole; Inosine; Indinavir; Indanyl Glucuronide M1; Isethionic acid; Isoniazid; Isosorbide 5-Mononitrate; Isosorbide 5-Mononitrate 2-Beta-D-Glucuronide; potassium; Ketoprofen (2-(3-Benzoylphenyl)Propionic Acid); Ketoprofen Glucuronide; D-lactate; L-lactate; Lactulose; Lactose; L-leucine; Losartan-E3174/ losartan-M6; Losartan; Losartan-N1-glucuronide; Losartan-M4 (glucuronide derivative); Losartan-N2-glucuronide / Losartan-M7; L-lysine; L-malate; Maltose; Maltohexaose; maltotriose; D-Mannose; D-Mannose 6-phosphate; mannotriose (beta-1,4); Midazolam; Midazolam Glucuronide; Midazolam-Glucuronide; Melibiose; methanol; D-Methionine; L-methionine; L-methionyl-L-alanine; L-methionine-R-sulfoxide; L-Methionine Sulfoxide; magnesium; Misonidazole; Misonidazole Glucuronide; Mn2+; D-Mannitol; 3-(n-Morpholino)Propanesulfonic Acid; Menaquinone 7; Menaquinone 8; Morphine; Morphine 3-Glucuronide; Morphine 6-Glucuronide; methanesulfonate; Metronidazole; Metronidazole Beta-D-Glucuronide; Sodium; Nicotinate; Nicotinamide; Nitrosochloramphenicol; Ammonium; NMN; Nitrite; Nitrate; Nisoldipine (M5); Nisoldipine (M5) Glucuronide; Norverapamil; Norverapamil Glucuronide; Nitrazepam, Benzalin, Neozepam; O2; octadecanoate (n-C18:0); O-Desmethylepigalantamine; O-Desmethylepigalantamine Glucuronide; O-Desmethylgalantamine; O-Desmethylgalantamine Glucuronide; Etravarine Monohydroxylated (M1, M2, M3); Etravarine Monohydroxylated Glucuronide (M7); P-Hydroxyphenobarbital; Phenobarbital O-Glucuronide; Ornithine; oxalate(2-); phenylacetate; Lead; p-Cresol; L-phenylalanine; Protoheme; p-hydroxyphenylpropionic acid; 3-(3-Hydroxyphenyl)Propionate Glucuronide; Phenacetin Glucuronide; hydrogenphosphate; Pimelate; (R)-Pantothenate; Propionate; Diphosphate; Phenylpropanoate; L-proline; Probenecid; Probenecid Acyl Beta-D-Glucuronide; Prontosil; Prontosil Glucuronide; Propranolol; Propranolol Glucuronide; Paroxetine Mi; Paroxetine Mii; Paroxetine Mii Glucuronide; Paroxetine Mi Glucuronide; Putrescine; pitavastatin; pitavastatin-glucuronide; pravastatin; pravastatin glucuronide; Pyridoxamine; Pyridoxal; Pyridoxine; R406; Lactam N-Glucuronide Of R406.
Boundary reactions, extracellular space, both ways: R529; Glucuronide R529; R788 (Fostamatinib); Regorafenib; regorafenib-N-ß-glucuronide; Repaglinide; Repaglinide Acyl-Beta-D-Glucuronide; D-ribose; Riboflavin; L-Rhamnose; SKF 104557 (N-Despropyl Ropinirole); SKF 104557 Carbamyl Glucuronide; SKF 96990; SKF 96990 Glucuronide; Hydroxy Ropinirole; SKF 89124 Glucuronide; rosuvastatin; rosuvastatin-glucuronide; Salicin; Sb-611855 (Intermediate Of M3); Sb_Y (Intermediate Of M4); D-glucitol; SCH 488128; SCH 57871; SCH 57871 Glucuronide; selenate; selenite; D-serine; L-serine; Nw 1689 (N-Dealkylated Safinamide); Nw 1689 Acyl Glucuronide; Sulfathiazole; Sulfathiazole Glucuronide; Siroheme; simvastatin-acyl-glucuronide; 2-Sulfamoylacetylphenol; 2-Sulfamoylacetylphenol Glucuronide; simvastatin dihydroxy acid form; SN-38; SN38 glucuronide; sulfate; Spermidine; Sulfinpyrazone; Sulfinpyrazone Glucuronide; Sulfinpyrazone Sulfone; Sulfinpyrazone Sulfone Glucuronide; Sitagliptin; Sitagliptin M3 (Ether Glucuronide Conjugate Of A Hydroxylated Derivative); Sitagliptin M4 (N-Carbomyl Glucuronide Conjugate); Stachyose; Succinate; Sucrose; sulfoacetate; D-Tagaturonate; N-(2-Methyl-3-Chlorophenyl)-Anthranilic Acid; Taurine; taurocholate; taurochenodeoxycholate; Taurodeoxycholic acid; Troglitazone; Troglitazone Glucuronide; 5,6,7,8-Tetrahydrofolate; Thiamin; L-threonine; thiomethyl-sulphoxide-conjugate-acetaminophen; Thymidine; Tolfenamic Acid; Tolfenamic Acid 1A; Tolfenamic Acid 1B; Tolfenamic Acid 1X; Tolfenamic Acid 2; Tolfenamic Acid 2A; Tolfenamic Acid 3; Tolfenamic Acid 4; N-(2-Hydroxymethyl-3-Chlorophenyl)-Anthranilic Acid; N-(2-Hydroxymethyl-3-Chloro-4-Hydroxyphenyl)-Anthranilic Acid; N-(2-Formyl-3-Chlorophenyl) Anthranilic Acid; N-(2-Methyl-3- Chloro-4-Hydroxyphenyl)-Anthranilic Acid; Tolfenamic Acid M4A; N-(2-Methyl-3-Chloro-5-Hydroxyphenyl)-Anthranilic Acid; Tolfenamic Acid M5A; Tolfenamic Acid M5B; N-(2-Carboxy-3-Chlorophenyl)-Anthranilic Acid; N-(2-Methyl-3-Chloro-4-Metoxyphenyl)-Anthranilic Acid; Telmisartan; Telmisartan Glucuronide; trimethylamine; thiomethyl-conjugate-acetaminophen; Trimethylamine N-oxide; Tolcapone; Tolcapone N-Acetyl Amino Metabolite; Tolcapone N-Acetyl Amino Glucuronide; Tolcapone Amine Derivative; Tolcapone Amine Glucuronide; Tolcapone 3-Beta-D-Glucuronide; Tempol 1-O-Glucuronide And 4-O-Glucoside; Tempol 4-O-Glucoside; Tempol 4-O-Glucuronide; Tempol Hydroxylamine; Trehalose; L-tryptophan; thiomethyl-sulphoxide-acetaminophen-glucuronide; thiosulfate(2-); tetradecanoate (n-C14:0); L-tyrosine; uracil; Uridine; L-valine; Xanthine; xanthosine; aldehydo-D-xylose; Zinc.

Genes: WP_000072067.1, ECDEC6A_RS05040, WP_000918827.1, ECDEC6A_RS08115, ECDEC6A_RS21605, ECDEC6A_RS17645, WP_001281242.1, ECDEC6A_RS12435, ECDEC6A_RS04480, ECDEC6A_RS23585, ECDEC6A_RS08335, ECDEC6A_RS18520, ECDEC6A_RS20935, ECDEC6A_RS03900, ECDEC6A_RS01295, ECDEC6A_RS03275, ECDEC6A_RS05025, WP_000059111.1, ECDEC6A_RS05030, ECDEC6A_RS11600, ECDEC6A_RS08285, ECDEC6A_RS03665, ECDEC6A_RS16175, ECDEC6A_RS06960, ECDEC6A_RS06990, ECDEC6A_RS06910, ECDEC6A_RS06965, ECDEC6A_RS03895, ECDEC6A_RS22415, ECDEC6A_RS15580, ECDEC6A_RS06765, ECDEC6A_RS12990, ECDEC6A_RS05715, ECDEC6A_RS21345, ECDEC6A_RS07295, ECDEC6A_RS08120, ECDEC6A_RS15565, ECDEC6A_RS10340, ECDEC6A_RS06905, ECDEC6A_RS03670, ECDEC6A_RS05340, ECDEC6A_RS02550, ECDEC6A_RS24345, ECDEC6A_RS0124355, ECDEC6A_RS06895, ECDEC6A_RS02920, ECDEC6A_RS02925, ECDEC6A_RS09410, ECDEC6A_RS06930, ECDEC6A_RS06980, ECDEC6A_RS14205, ECDEC6A_RS07635, ECDEC6A_RS06915, ECDEC6A_RS05020, ECDEC6A_RS07300, ECDEC6A_RS15575, ECDEC6A_RS19545, ECDEC6A_RS06985, ECDEC6A_RS11065, ECDEC6A_RS06925, ECDEC6A_RS07535, ECDEC6A_RS06955, ECDEC6A_RS14630, ECDEC6A_RS23660, ECDEC6A_RS06875, ECDEC6A_RS10605, ECDEC6A_RS06885, ECDEC6A_RS15570, ECDEC6A_RS07030, WP_000004473.1, ECDEC6A_RS06870, ECDEC6A_RS06935, ECDEC6A_RS06555, ECDEC6A_RS06900, ECDEC6A_RS07530, ECDEC6A_RS03660, ECDEC6A_RS18570, ECDEC6A_RS20925, ECDEC6A_RS06890, ECDEC6A_RS06945, ECDEC6A_RS05345, ECDEC6A_RS06950, ECDEC6A_RS06940, ECDEC6A_RS05720, ECDEC6A_RS23565, ECDEC6A_RS0126910, ECDEC6A_RS22420, ECDEC6A_RS06975, ECDEC6A_RS02265, ECDEC6A_RS11665, ECDEC6A_RS06760, ECDEC6A_RS02540, ECDEC6A_RS06880, ECDEC6A_RS10590, ECDEC6A_RS06920, ECDEC6A_RS15585, ECDEC6A_RS02545, ECDEC6A_RS19740, ECDEC6A_RS07000, ECDEC6A_RS10600, WP_000437375.1, ECDEC6A_RS08110, ECDEC6A_RS10800, ECDEC6A_RS05015, WP_000239730.1, ECDEC6A_RS08165, ECDEC6A_RS11960, ECDEC6A_RS03650, WP_001031057.1, ECDEC6A_RS07615, ECDEC6A_RS06995

Subsystem: Exchange/demand reaction